Cardiolipin Biosynthesis CL(22:5(4Z,7Z,10Z,13Z,16Z)/22:5(4Z,7Z,10Z,13Z,16Z)/22:5(7Z,10Z,13Z,16Z,19Z)/16:1(9Z)) (SMP0095447, PW096468)

Organism: Rattus norvegicus
Category: Metabolic

Description
Cardiolipin (CL) is an important component of the inner mitochondrial membrane where it constitutes about 20% of the total lipid composition. It is essential for the optimal function of numerous enzymes that are involved in mitochondrial energy metabolism (Wikipedia). Cardiolipin biosynthesis occurs mainly in the mitochondria, but there also exists an alternative synthesis route for CDP-diacylglycerol that takes place in the endoplasmic reticulum. This second route may supplement this pathway. All membrane-localized enzymes are coloured dark green in the image. First, dihydroxyacetone phosphate (or glycerone phosphate) from glycolysis is used by the cytosolic enzyme glycerol-3-phosphate dehydrogenase [NAD(+)] to synthesize sn-glycerol 3-phosphate. Second, the mitochondrial outer membrane enzyme glycerol-3-phosphate acyltransferase esterifies an acyl-group to the sn-1 position of sn-glycerol 3-phosphate to form 1-acyl-sn-glycerol 3-phosphate (lysophosphatidic acid or LPA). Third, the enzyme 1-acyl-sn-glycerol-3-phosphate acyltransferase converts LPA into phosphatidic acid (PA or 1,2-diacyl-sn-glycerol 3-phosphate) by esterifying an acyl-group to the sn-2 position of the glycerol backbone. PA is then transferred to the inner mitochondrial membrane to continue cardiolipin synthesis. Fourth, magnesium-dependent phosphatidate cytidylyltransferase catalyzes the conversion of PA into CDP-diacylglycerol. Fifth, CDP-diacylglycerol--glycerol-3-phosphate 3-phosphatidyltransferase synthesizes phosphatidylglycerophosphate (PGP). Sixth, phosphatidylglycerophosphatase and protein-tyrosine phosphatase dephosphorylates PGP to form phosphatidylglycerol (PG). Last, cardiolipin synthase catalyzes the synthesis of cardiolipin by transferring a phosphatidyl group from a second CDP-diacylglycerol to PG. It requires a divalent metal cation cofactor.

Reactions
1. NADH + Dihydroxyacetone phosphate + Hydrogen Ion => NAD + Glycerol 3-phosphate; catalysed by Glycerol-3-phosphate dehydrogenase [NAD(+)], cytoplasmic (Gpd1l)
2. Osbondoyl-CoA + Glycerol 3-phosphate => Coenzyme A + LPA(22:5(4Z,7Z,10Z,13Z,16Z)/0:0); catalysed by Glycerol-3-phosphate acyltransferase 2, mitochondrial (Gpat2)
3. Osbondoyl-CoA + LPA(22:5(4Z,7Z,10Z,13Z,16Z)/0:0) => Coenzyme A + PA(22:5(4Z,7Z,10Z,13Z,16Z)/22:5(4Z,7Z,10Z,13Z,16Z)); catalysed by 1-acylglycerol-3-phosphate O-acyltransferase 1
4. Transport: PA(22:5(4Z,7Z,10Z,13Z,16Z)/22:5(4Z,7Z,10Z,13Z,16Z)) [Mitochondrial Outer Membrane] => PA(22:5(4Z,7Z,10Z,13Z,16Z)/22:5(4Z,7Z,10Z,13Z,16Z)) [Mitochondrial Inner Membrane]
5. Cytidine triphosphate + PA(22:5(4Z,7Z,10Z,13Z,16Z)/22:5(4Z,7Z,10Z,13Z,16Z)) => CDP-DG(22:5(4Z,7Z,10Z,13Z,16Z)/22:5(4Z,7Z,10Z,13Z,16Z)) + Pyrophosphate; catalysed by Phosphatidate cytidylyltransferase (Cds2); EC 2.7.7.41
6. CDP-DG(22:5(4Z,7Z,10Z,13Z,16Z)/22:5(4Z,7Z,10Z,13Z,16Z)) + Glycerol 3-phosphate => Cytidine monophosphate + PGP(22:5(4Z,7Z,10Z,13Z,16Z)/22:5(4Z,7Z,10Z,13Z,16Z)); catalysed by CDP-diacylglycerol--glycerol-3-phosphate 3-phosphatidyltransferase (Pgs1); EC 2.7.8.5
7. Water + PGP(22:5(4Z,7Z,10Z,13Z,16Z)/22:5(4Z,7Z,10Z,13Z,16Z)) => Phosphate + PG(22:5(4Z,7Z,10Z,13Z,16Z)/22:5(4Z,7Z,10Z,13Z,16Z)); catalysed by Phosphatidylglycerophosphatase and protein-tyrosine phosphatase 1 (Ptpmt1)
8. CDP-DG(22:5(7Z,10Z,13Z,16Z,19Z)/16:1(9Z)) + PG(22:5(4Z,7Z,10Z,13Z,16Z)/22:5(4Z,7Z,10Z,13Z,16Z)) => Cytidine monophosphate + CL(22:5(4Z,7Z,10Z,13Z,16Z)/22:5(4Z,7Z,10Z,13Z,16Z)/22:5(7Z,10Z,13Z,16Z,19Z)/16:1(9Z)); catalysed by Cardiolipin synthase (CMP-forming) (Crls1)

Linked pathways
Glycolysis via Dihydroxyacetone phosphate

Proteins
Phosphatidate cytidylyltransferase (Cds2, G3V8W2); Phosphatidylglycerophosphatase and protein-tyrosine phosphatase 1 (Ptpmt1, G3V7B6); CDP-diacylglycerol--glycerol-3-phosphate 3-phosphatidyltransferase (Pgs1, D4A5W8); Cardiolipin synthase (CMP-forming) (Crls1, Q5U2V5); Glycerol-3-phosphate dehydrogenase [NAD(+)] (Gpd1l, D3ZAP9); Glycerol-3-phosphate acyltransferase 2, mitochondrial (Gpat2, D3ZI76); 1-acylglycerol-3-phosphate O-acyltransferase 1

Metabolites
CDP-DG(22:5(4Z,7Z,10Z,13Z,16Z)/22:5(4Z,7Z,10Z,13Z,16Z)); CDP-DG(22:5(7Z,10Z,13Z,16Z,19Z)/16:1(9Z)); CL(22:5(4Z,7Z,10Z,13Z,16Z)/22:5(4Z,7Z,10Z,13Z,16Z)/22:5(7Z,10Z,13Z,16Z,19Z)/16:1(9Z)); Coenzyme A; Cytidine monophosphate; Cytidine triphosphate; Dihydroxyacetone phosphate; Glycerol 3-phosphate; Hydrogen Ion; LPA(22:5(4Z,7Z,10Z,13Z,16Z)/0:0); NAD; NADH; Osbondoyl-CoA; PA(22:5(4Z,7Z,10Z,13Z,16Z)/22:5(4Z,7Z,10Z,13Z,16Z)); PG(22:5(4Z,7Z,10Z,13Z,16Z)/22:5(4Z,7Z,10Z,13Z,16Z)); PGP(22:5(4Z,7Z,10Z,13Z,16Z)/22:5(4Z,7Z,10Z,13Z,16Z)); Phosphate; Pyrophosphate; Water